Exchange and demand reactions in Gardnerella vaginalis 6420B
Subsystem of 698954.3 (emmamglass/bacterialvaginosis_interactions), a genome-scale metabolic model of Gardnerella vaginalis 6420B. It holds 68 reactions.

Boundary reactions, extracellular, both ways: 5-Methyltetrahydrofolate; Oxaloacetate; Na+; Dethiobiotin; dAMP; L-alanine-D-glutamate-meso-2,6-diaminoheptanedioate-D-alanine; Catechol; Sphinganine 1-phosphate; K+; Co3+; Mn2+; tetracosanoate; Acetyl-ACP; Supraene; Cl-; Mg; 3-Methyl-2-oxobutanoate; hexadecanoyl-acp; L-ala-L-leu; L-met-L-ala; UDP-N-acetylglucosamine; FADH2; fe3; Malonyl-CoA; Farnesylfarnesylgeraniol; Farnesyldiphosphate; L-ala-L-his; TPP; Tetradecenoyl-CoA; Ala-Ala; Celloheptaose; 3MOP; Selenite; Ca2+; L-ala-L-gln; L-Prolinylglycine; Tetrathionate; Citrate; Selenocysteine; fructoselysine; methymenaquinol 7; H+; Sulfite; H2O; L-Alanine; L-Arginine; L-Asparagine; L-Aspartate; L-Cysteine; L-Glutamine; L-Glutamate; Glycine; L-Histidine; L-Isoleucine; L-Leucine; L-Lysine; L-Methionine; L-Phenylalanine; L-Proline; L-Serine; L-Threonine; L-Tryptophan; L-Tyrosine; L-Valine; D-Glucose; Co2+; Fe2+.
Boundary reactions, cytosol, leaves the system: Biomass.